Reactions with no subsystem in an organism or community that the file does not name (part 111 of 167)
Subsystem of consensus_com (YunliEricHsieh/IMIC), a genome-scale metabolic model of an organism or community that the file does not name. It holds 47517 reactions and 12005 genes.

- MNXM1 + MNXM83 + MNXM91129 => MNXM11 + MNXM1137672 in the cytosol_10. MNXR195377_c10, encoded by HLX51_00245.
- 2 MNXM1 + H2O + MNXM733673 => MNXM13 + 2 MNXM729302 + MNXM69 in the cytosol_10. MNXR105091_c10, encoded by HLX51_10500.
- H2O + MNXM8 + MNXM69 => 2 MNXM1 + MNXM10 + MNXM291 in the cytosol_10. MNXR100304_c10, encoded by HLX51_03970 or HLX51_09130.
- MNXM1 + MNXM10 + MNXM1105842 => MNXM8 + MNXM1104590 in the cytosol_10. MNXR191993_c10_r, encoded by HLX51_06035.
- MNXM8 + MNXM1104590 => MNXM1 + MNXM10 + MNXM1105842 in the cytosol_10. MNXR191993_c10, encoded by HLX51_06035.
- 2 MNXM1 + MNXM10 + MNXM1475 => H2O + MNXM8 + MNXM2121 in the cytosol_10. MNXR110855_c10_r, encoded by HLX51_03970 or HLX51_04390 or HLX51_05120 or HLX51_08970 or HLX51_10095 or HLX51_13265.
- H2O + MNXM8 + MNXM2121 => 2 MNXM1 + MNXM10 + MNXM1475 in the cytosol_10. MNXR110855_c10, encoded by HLX51_03970 or HLX51_04390 or HLX51_05120 or HLX51_08970 or HLX51_10095 or HLX51_13265.
- MNXM1 + MNXM10 + MNXM733586 => MNXM8 + MNXM733956 in the cytosol_10. MNXR153353_c10_r, encoded by HLX51_11365.
- MNXM8 + MNXM733956 => MNXM1 + MNXM10 + MNXM733586 in the cytosol_10. MNXR153353_c10, encoded by HLX51_11365.
- MNXM1 + MNXM10 + MNXM1105946 => MNXM8 + MNXM729189 in the cytosol_10. MNXR145167_c10_r, encoded by HLX51_04610.
- MNXM8 + MNXM729189 => MNXM1 + MNXM10 + MNXM1105946 in the cytosol_10. MNXR145167_c10, encoded by HLX51_04610.
- MNXM1 + MNXM10 + MNXM733553 => MNXM8 + MNXM740827 in the cytosol_10. MNXR147857_c10_r, encoded by HLX51_02945.
- MNXM8 + MNXM740827 => MNXM1 + MNXM10 + MNXM733553 in the cytosol_10. MNXR147857_c10, encoded by HLX51_02945.
- MNXM1 + MNXM10 + MNXM741253 => MNXM8 + MNXM731218 in the cytosol_10. MNXR144969_c10_r, encoded by HLX51_10895.
- MNXM8 + MNXM731218 => MNXM1 + MNXM10 + MNXM741253 in the cytosol_10. MNXR144969_c10, encoded by HLX51_10895.
- 2 MNXM1 + MNXM10 + MNXM737 => H2O + MNXM8 + MNXM2483 in the cytosol_10. MNXR111262_c10_r, encoded by HLX51_02285 or HLX51_03970 or HLX51_04020 or HLX51_04390 or HLX51_05120 or HLX51_05640 or HLX51_05775 or HLX51_05850 or HLX51_07650 or HLX51_08970 or HLX51_09130 or HLX51_10095 or HLX51_13265 or HLX51_13760 or HLX51_13905.
- H2O + MNXM5 + MNXM2483 => 2 MNXM1 + MNXM738702 + MNXM737 in the cytosol_10. MNXR111261_c10, encoded by HLX51_02785 or HLX51_13210.
- 4 MNXM1 + MNXM414 => 4 MNXM13 + MNXM735625 in the cytosol_10. MNXR105140_c10, encoded by HLX51_07345.
- 2 MNXM1 + 2 MNXM735438 + MNXM735625 => 2 MNXM13 + 2 MNXM732620 + MNXM351 in the cytosol_10. MNXR96883_c10, no gene assigned.
- MNXM738804 + MNXM732620 => H2O + MNXM1106044 in the cytosol_10. MNXR189722_c10, encoded by HLX51_01970.
- MNXM741334 + MNXM1106044 => H2O + MNXM729076 + MNXM738804 in the cytosol_10. MNXR145591_c10, encoded by HLX51_01970.
- H2O + MNXM3 + MNXM738804 => MNXM11 + MNXM9 + MNXM1102072 in the cytosol_10. MNXR188373_c10, encoded by HLX51_00130.
- 2 MNXM1102072 + MNXM1020 + MNXM1107418 + 2 MNXM169 => 2 MNXM738804 + MNXM304 + 2 MNXM178 + 2 MNXM1103313 in the cytosol_10. MNXR144570_c10, encoded by HLX51_14400.
- MNXM738804 => MNXM1275 in the cytosol_10. MNXR106628_c10, no gene assigned.
- MNXM1275 => MNXM738804 in the cytosol_10. MNXR106628_c10_r, no gene assigned.
- H2O + MNXM738804 => MNXM159 + MNXM729302 + MNXM652 in the cytosol_10. MNXR101474_c10, encoded by HLX51_04075 or HLX51_06890 or HLX51_07395.
- MNXM159 + MNXM729302 + MNXM1093360 => H2O + MNXM1676 in the cytosol_10. MNXR109104_c10_r, encoded by HLX51_04075 or HLX51_06890 or HLX51_07395.
- H2O + MNXM1676 => MNXM159 + MNXM729302 + MNXM1093360 in the cytosol_10. MNXR109104_c10, encoded by HLX51_04075 or HLX51_06890 or HLX51_07395.
- MNXM159 + MNXM729302 + MNXM732923 => H2O + MNXM731932 in the cytosol_10. MNXR104315_c10_r, encoded by HLX51_04075 or HLX51_06890 or HLX51_07395.
- H2O + MNXM731932 => MNXM23 + MNXM729302 + MNXM733066 in the cytosol_10. MNXR104316_c10, encoded by HLX51_04075 or HLX51_06890 or HLX51_07395 or HLX51_10035.
- MNXM23 + MNXM821 => MNXM728765 in the cytosol_10. MNXR145232_c10, encoded by HLX51_08145.
- MNXM728765 => MNXM23 + MNXM821 in the cytosol_10. MNXR145232_c10_r, encoded by HLX51_08145.
- MNXM23 + MNXM282 => MNXM1105732 + MNXM434 in the cytosol_10. MNXR109738_c10, encoded by HLX51_05855.
- MNXM3 + MNXM1105732 + MNXM89576 => MNXM1 + MNXM11 + MNXM728294 + MNXM741305 in the cytosol_10. MNXR147981_c10, encoded by HLX51_00035 and HLX51_11225 and HLX51_11230.
- 2 MNXM1 + H2O + MNXM117 => MNXM13 + 2 MNXM729302 in the cytosol_10. MNXR105153_c10, encoded by HLX51_03685 or (HLX51_03685 and HLX51_09435) or (HLX51_03680 and HLX51_03685 and HLX51_09435) or (HLX51_03690 and HLX51_03695 and HLX51_03700 and HLX51_03705).
- 2 MNXM3 + MNXM60 + MNXM729302 => 2 MNXM1 + 2 MNXM40333 + MNXM9 + MNXM138 in the cytosol_10. MNXR96486_c10, encoded by HLX51_00095 and HLX51_00100.
- MNXM741175 + MNXM138 => MNXM1 + MNXM9 + MNXM732471 in the cytosol_10. MNXR102137_c10, encoded by HLX51_11285.
- MNXM1 + 2 MNXM69 => MNXM13 + MNXM475 in the cytosol_10. MNXR100303_c10, encoded by HLX51_01760 or HLX51_05785.
- 2 MNXM1 + MNXM735438 + MNXM291 => 2 MNXM13 + MNXM732620 in the cytosol_10. MNXR106446_c10, encoded by HLX51_05740.
- MNXM741334 + MNXM732620 => 2 H2O + MNXM729076 in the cytosol_10. MNXR146538_c10, encoded by HLX51_06605 or HLX51_06875 or HLX51_08670 or HLX51_11610 or (HLX51_06875 and HLX51_08670) or (HLX51_08670 and HLX51_11610).
- MNXM732620 + MNXM916 => H2O + MNXM13 + MNXM792 in the cytosol_10. MNXR122198_c10, no gene assigned.
- 2 MNXM1 + 2 MNXM1107908 => MNXM735438 + MNXM732620 in the cytosol_10. MNXR191197_c10, encoded by HLX51_12425.
- MNXM735438 + 2 MNXM1104531 => 2 H2O + 2 MNXM1104781 in the cytosol_10. MNXR190547_c10, encoded by HLX51_05910.
- H2O + MNXM1104781 => MNXM1105906 in the cytosol_10. MNXR189351_c10, encoded by HLX51_04005 or HLX51_06330 or HLX51_08190.
- H2O + MNXM1105906 => MNXM1 + MNXM1105921 + MNXM727276 in the cytosol_10. MNXR190062_c10, encoded by HLX51_04015.
- MNXM1105921 + MNXM8 => MNXM1 + MNXM10 + MNXM305 in the cytosol_10. MNXR145203_c10, encoded by HLX51_04010.
- MNXM1 + MNXM10 + MNXM731117 => MNXM8 + MNXM1106940 in the cytosol_10. MNXR191302_c10_r, encoded by HLX51_04610.
- MNXM1106940 => H2O + MNXM731119 in the cytosol_10. MNXR191300_c10, encoded by HLX51_04005.
- H2O + MNXM731119 => MNXM1106940 in the cytosol_10. MNXR191300_c10_r, encoded by HLX51_04005.
- MNXM8 + MNXM1106940 => MNXM1 + MNXM10 + MNXM731117 in the cytosol_10. MNXR191302_c10, encoded by HLX51_04610.
- MNXM1 + MNXM10 + MNXM731112 => MNXM8 + MNXM1106938 in the cytosol_10. MNXR191306_c10_r, encoded by HLX51_04610.
- MNXM1106938 => H2O + MNXM731114 in the cytosol_10. MNXR191304_c10, encoded by HLX51_04005.
- H2O + MNXM731114 => MNXM1106938 in the cytosol_10. MNXR191304_c10_r, encoded by HLX51_04005.
- MNXM8 + MNXM1106938 => MNXM1 + MNXM10 + MNXM731112 in the cytosol_10. MNXR191306_c10, encoded by HLX51_04610.
- MNXM1 + MNXM10 + MNXM731107 => MNXM8 + MNXM1106936 in the cytosol_10. MNXR191310_c10_r, encoded by HLX51_04610.
- MNXM1106936 => H2O + MNXM731109 in the cytosol_10. MNXR191308_c10, encoded by HLX51_04005.
- H2O + MNXM731109 => MNXM1106936 in the cytosol_10. MNXR191308_c10_r, encoded by HLX51_04005.
- MNXM8 + MNXM1106936 => MNXM1 + MNXM10 + MNXM731107 in the cytosol_10. MNXR191310_c10, encoded by HLX51_04610.
- MNXM1 + MNXM10 + MNXM738151 => MNXM8 + MNXM738112 in the cytosol_10. MNXR111673_c10_r, encoded by HLX51_04610.
- MNXM8 + MNXM738112 => MNXM1 + MNXM10 + MNXM738151 in the cytosol_10. MNXR111673_c10, encoded by HLX51_04610.
- 2 MNXM1 + MNXM10 + MNXM1043 => H2O + MNXM8 + MNXM7260 in the cytosol_10. MNXR95733_c10_r, encoded by HLX51_03970 or HLX51_04390 or HLX51_05120 or HLX51_07650 or HLX51_08970 or HLX51_09130 or HLX51_10095 or HLX51_13265 or HLX51_13760.
- H2O + MNXM8 + MNXM7260 => 2 MNXM1 + MNXM10 + MNXM1043 in the cytosol_10. MNXR95733_c10, encoded by HLX51_03970 or HLX51_04390 or HLX51_05120 or HLX51_07650 or HLX51_08970 or HLX51_09130 or HLX51_10095 or HLX51_13265 or HLX51_13760.
- MNXM3 + MNXM1043 + MNXM740696 => MNXM1 + MNXM11 + MNXM728294 + MNXM728618 in the cytosol_10. MNXR135721_c10, encoded by HLX51_10635.
- MNXM1 + MNXM1102191 + MNXM73 => MNXM23 + MNXM1103718 in the cytosol_10. MNXR188730_c10, encoded by HLX51_12570.
- MNXM1104899 + MNXM1103718 => MNXM1 + MNXM1102191 + MNXM1104391 in the cytosol_10. MNXR189584_c10, encoded by HLX51_02370.
- MNXM741334 + MNXM1102191 => H2O + MNXM729076 + MNXM411 in the cytosol_10. MNXR146326_c10, encoded by HLX51_01870 or HLX51_01880 or HLX51_06875 or HLX51_11610 or (HLX51_01870 and HLX51_01875).
- MNXM3 + MNXM411 => MNXM40333 + MNXM360 in the cytosol_10. MNXR101939_c10, encoded by HLX51_12280.
- MNXM1104207 + MNXM360 => MNXM1 + MNXM1103302 + MNXM411 in the cytosol_10. MNXR190894_c10, encoded by HLX51_06245.
- MNXM1 + MNXM727871 => MNXM731654 in the cytosol_10. MNXR138981_c10, encoded by HLX51_13215 or HLX51_13220.
- MNXM1 + MNXM73 + MNXM1104559 => MNXM23 + MNXM1103428 in the cytosol_10. MNXR189836_c10, encoded by HLX51_12570.
- MNXM1103428 + MNXM1103104 => MNXM1 + MNXM1104823 + MNXM1104559 in the cytosol_10. MNXR189906_c10, encoded by HLX51_06245.
- MNXM1 + MNXM738702 + MNXM77 => MNXM5 + MNXM66 in the cytosol_10. MNXR99877_c10, encoded by HLX51_14220.
- MNXM5 + MNXM880 => MNXM1 + MNXM738702 + MNXM858 in the cytosol_10. MNXR107603_c10, encoded by HLX51_06035.
- MNXM1 + MNXM1105740 => MNXM13 + MNXM159 in the cytosol_10. MNXR192572_c10, encoded by HLX51_08335 and HLX51_10625.
- MNXM1 + MNXM738702 + MNXM1108073 => MNXM5 + MNXM9 + MNXM739946 in the cytosol_10. MNXR191945_c10, encoded by HLX51_06000 or HLX51_06000.
- H2O + MNXM5 + MNXM529 => MNXM1 + MNXM738702 + MNXM729302 + MNXM1873 in the cytosol_10. MNXR107706_c10, encoded by HLX51_06670.
- MNXM1873 => MNXM1 + H2O + MNXM480 in the cytosol_10. MNXR108820_c10, no gene assigned.
- MNXM1 + MNXM735047 + MNXM73 => MNXM23 + MNXM286 in the cytosol_10. MNXR97145_c10, encoded by HLX51_12570.
- MNXM23 + MNXM727276 => MNXM1104266 + MNXM39 in the cytosol_10. MNXR188637_c10, no gene assigned.
- MNXM1 + MNXM1104266 + MNXM733969 => MNXM26 + MNXM725881 in the cytosol_10. MNXR108502_c10, encoded by HLX51_02285 or HLX51_03970 or HLX51_04390 or HLX51_05120 or HLX51_05640 or HLX51_07650 or HLX51_08970 or HLX51_09130 or HLX51_10095 or HLX51_13265 or HLX51_13760 or HLX51_13905.
- MNXM26 + MNXM725881 => MNXM1 + MNXM1104266 + MNXM733969 in the cytosol_10. MNXR108502_c10_r, encoded by HLX51_02285 or HLX51_03970 or HLX51_04390 or HLX51_05120 or HLX51_05640 or HLX51_07650 or HLX51_08970 or HLX51_09130 or HLX51_10095 or HLX51_13265 or HLX51_13760 or HLX51_13905.
- MNXM1104266 + MNXM1104283 => MNXM727276 + MNXM1104713 in the cytosol_10. MNXR190505_c10, encoded by HLX51_01105 and HLX51_03200 or HLX51_03985 or HLX51_11945 or HLX51_13790 or HLX51_14530.
- MNXM727276 + MNXM1104713 => MNXM1104266 + MNXM1104283 in the cytosol_10. MNXR190505_c10_r, encoded by HLX51_01105 and HLX51_03200 or HLX51_03985 or HLX51_11945 or HLX51_13790 or HLX51_14530.
- MNXM1 + MNXM1104266 + MNXM1101251 => MNXM26 + MNXM3159 in the cytosol_10. MNXR108580_c10, encoded by HLX51_02285 or HLX51_03970 or HLX51_04390 or HLX51_05120 or HLX51_05640 or HLX51_07650 or HLX51_08970 or HLX51_09130 or HLX51_10095 or HLX51_13265 or HLX51_13760 or HLX51_13905.
- MNXM26 + MNXM3159 => MNXM1 + MNXM1104266 + MNXM1101251 in the cytosol_10. MNXR108580_c10_r, encoded by HLX51_02285 or HLX51_03970 or HLX51_04390 or HLX51_05120 or HLX51_05640 or HLX51_07650 or HLX51_08970 or HLX51_09130 or HLX51_10095 or HLX51_13265 or HLX51_13760 or HLX51_13905.
- MNXM8 + MNXM1101251 => MNXM1 + MNXM10 + MNXM20 in the cytosol_10. MNXR111769_c10, encoded by HLX51_10345.
- 2 MNXM1 + MNXM402 + MNXM10 => H2O + MNXM8 + MNXM11432 in the cytosol_10. MNXR95735_c10_r, encoded by HLX51_03970 or HLX51_04390 or HLX51_05120 or HLX51_07650 or HLX51_08970 or HLX51_09130 or HLX51_10095 or HLX51_13265 or HLX51_13760.
- H2O + MNXM8 + MNXM11432 => 2 MNXM1 + MNXM402 + MNXM10 in the cytosol_10. MNXR95735_c10, encoded by HLX51_03970 or HLX51_04390 or HLX51_05120 or HLX51_07650 or HLX51_08970 or HLX51_09130 or HLX51_10095 or HLX51_13265 or HLX51_13760.
- 2 MNXM1 + MNXM314 + MNXM10 => H2O + MNXM8 + MNXM13002 in the cytosol_10. MNXR95737_c10_r, encoded by HLX51_03970 or HLX51_04390 or HLX51_05120 or HLX51_07650 or HLX51_08970 or HLX51_09130 or HLX51_10095 or HLX51_13265 or HLX51_13760.
- H2O + MNXM8 + MNXM13002 => 2 MNXM1 + MNXM314 + MNXM10 in the cytosol_10. MNXR95737_c10, encoded by HLX51_03970 or HLX51_04390 or HLX51_05120 or HLX51_07650 or HLX51_08970 or HLX51_09130 or HLX51_10095 or HLX51_13265 or HLX51_13760.
- 2 MNXM1 + MNXM10 + MNXM3382 => H2O + MNXM8 + MNXM730613 in the cytosol_10. MNXR152954_c10_r, encoded by HLX51_03970 or HLX51_04390 or HLX51_05120 or HLX51_07650 or HLX51_08970 or HLX51_09130 or HLX51_10095 or HLX51_13265 or HLX51_13760.
- H2O + MNXM8 + MNXM730613 => 2 MNXM1 + MNXM10 + MNXM3382 in the cytosol_10. MNXR152954_c10, encoded by HLX51_03970 or HLX51_04390 or HLX51_05120 or HLX51_07650 or HLX51_08970 or HLX51_09130 or HLX51_10095 or HLX51_13265 or HLX51_13760.
- 2 MNXM1 + MNXM10 + MNXM7416 => H2O + MNXM8 + MNXM8711 in the cytosol_10. MNXR95759_c10_r, encoded by HLX51_03970 or HLX51_04390 or HLX51_05120 or HLX51_07650 or HLX51_08970 or HLX51_09130 or HLX51_10095 or HLX51_13265 or HLX51_13760.
- H2O + MNXM8 + MNXM8711 => 2 MNXM1 + MNXM10 + MNXM7416 in the cytosol_10. MNXR95759_c10, encoded by HLX51_03970 or HLX51_04390 or HLX51_05120 or HLX51_07650 or HLX51_08970 or HLX51_09130 or HLX51_10095 or HLX51_13265 or HLX51_13760.
- 2 MNXM1 + MNXM10 + MNXM750 => H2O + MNXM8 + MNXM2705 in the cytosol_10. MNXR95760_c10_r, encoded by HLX51_02285 or HLX51_03970 or HLX51_04020 or HLX51_04390 or HLX51_05120 or HLX51_05640 or HLX51_05850 or HLX51_07650 or HLX51_08970 or HLX51_09130 or HLX51_10095 or HLX51_13265 or HLX51_13760 or HLX51_13905.
- H2O + MNXM8 + MNXM2705 => 2 MNXM1 + MNXM10 + MNXM750 in the cytosol_10. MNXR95760_c10, encoded by HLX51_02285 or HLX51_03970 or HLX51_04020 or HLX51_04390 or HLX51_05120 or HLX51_05640 or HLX51_05850 or HLX51_07650 or HLX51_08970 or HLX51_09130 or HLX51_10095 or HLX51_13265 or HLX51_13760 or HLX51_13905.
- 2 MNXM1 + MNXM10 + MNXM12480 => H2O + MNXM8 + MNXM19927 in the cytosol_10. MNXR95761_c10_r, encoded by HLX51_03970 or HLX51_04390 or HLX51_05120 or HLX51_07650 or HLX51_08970 or HLX51_09130 or HLX51_10095 or HLX51_13265 or HLX51_13760.
- H2O + MNXM8 + MNXM19927 => 2 MNXM1 + MNXM10 + MNXM12480 in the cytosol_10. MNXR95761_c10, encoded by HLX51_03970 or HLX51_04390 or HLX51_05120 or HLX51_07650 or HLX51_08970 or HLX51_09130 or HLX51_10095 or HLX51_13265 or HLX51_13760.
- MNXM1 + MNXM10 + MNXM20 => MNXM8 + MNXM733231 in the cytosol_10. MNXR152922_c10_r, encoded by HLX51_10345.
- MNXM8 + MNXM733231 => MNXM1 + MNXM10 + MNXM20 in the cytosol_10. MNXR152922_c10, encoded by HLX51_10345.
- 2 MNXM1 + MNXM10 + MNXM1103802 => MNXM8 + MNXM12160 in the cytosol_10. MNXR136657_c10_r, encoded by HLX51_01045 or HLX51_03990.
- MNXM8 + MNXM12160 => 2 MNXM1 + MNXM10 + MNXM1103802 in the cytosol_10. MNXR136657_c10, encoded by HLX51_01045 or HLX51_03990.
- MNXM1 + MNXM10 + MNXM20 => MNXM8 + MNXM1101251 in the cytosol_10. MNXR111769_c10_r, encoded by HLX51_10345.
- MNXM8 + MNXM1093004 => MNXM216 + MNXM1093002 in the cytosol_10. MNXR157533_c10, no gene assigned.
- H2O + MNXM1093002 => MNXM1 + MNXM1104545 + MNXM1093004 in the cytosol_10. MNXR157537_c10, encoded by HLX51_07150.
- H2O + MNXM1104545 => 2 MNXM1 + MNXM728294 + MNXM1104056 in the cytosol_10. MNXR152012_c10, encoded by HLX51_10545.
- MNXM3 + MNXM1104056 => MNXM1 + MNXM728294 + MNXM1104453 in the cytosol_10. MNXR189826_c10, encoded by HLX51_04250.
- MNXM1104453 + MNXM733114 => MNXM11 + MNXM1101285 in the cytosol_10. MNXR145113_c10, encoded by HLX51_02700.
- MNXM1104453 + MNXM732487 => MNXM11 + MNXM1101868 in the cytosol_10. MNXR145269_c10, encoded by HLX51_02700.
- H2O + MNXM1101868 => MNXM9 + MNXM1103335 in the cytosol_10. MNXR188527_c10, encoded by HLX51_10110.
- MNXM9 + MNXM625 => MNXM168 + MNXM1108138 in the cytosol_10. MNXR146171_c10, encoded by HLX51_04205.
- MNXM1108138 => MNXM732594 in the cytosol_10. MNXR146101_c10, no gene assigned.
- MNXM732594 => MNXM75 + MNXM739945 in the cytosol_10. MNXR153400_c10, encoded by HLX51_04215.
- MNXM460 + MNXM739945 => MNXM1107898 in the cytosol_10. MNXR153472_c10_r, no gene assigned.
- H2O + MNXM1107898 => MNXM9 + MNXM1105810 in the cytosol_10. MNXR99077_c10, encoded by HLX51_02795.
- MNXM9 + MNXM647 => MNXM733114 + MNXM1108138 in the cytosol_10. MNXR146176_c10, no gene assigned.
- MNXM1108138 + MNXM1993 => MNXM9 + MNXM6122 in the cytosol_10. MNXR150189_c10, encoded by HLX51_03810.
- MNXM9 + MNXM6122 => MNXM1108138 + MNXM1993 in the cytosol_10. MNXR150189_c10_r, encoded by HLX51_03810.
- MNXM168 + MNXM1108138 => MNXM9 + MNXM625 in the cytosol_10. MNXR146171_c10_r, encoded by HLX51_04205.
- MNXM1 + H2O + MNXM625 => MNXM729302 + MNXM935 in the cytosol_10. MNXR97076_c10, encoded by HLX51_03800.
- MNXM3 + MNXM729302 + MNXM88512 => MNXM1 + MNXM40333 + MNXM9 + MNXM88510 in the cytosol_10. MNXR100252_c10, encoded by HLX51_08080 or HLX51_10820 or HLX51_10865.
- 2 MNXM1 + H2O + MNXM1243 => MNXM13 + MNXM729302 + MNXM118 in the cytosol_10. MNXR96800_c10, encoded by HLX51_05825 and HLX51_13920.
- MNXM20 + MNXM118 => MNXM741173 + MNXM422 in the cytosol_10. MNXR103337_c10, encoded by HLX51_05295 or HLX51_05855.
- MNXM422 => H2O + MNXM1880 in the cytosol_10. MNXR103470_c10, encoded by HLX51_11280.
- 2 H2O + MNXM8 + MNXM1880 => 2 MNXM1 + MNXM192 + MNXM10 in the cytosol_10. MNXR114986_c10, encoded by HLX51_03970 or HLX51_04390 or HLX51_05120 or HLX51_07650 or HLX51_08970 or HLX51_10095.
- MNXM1 + MNXM10 + MNXM6955 => H2O + MNXM8 + MNXM3196 in the cytosol_10. MNXR95106_c10_r, encoded by HLX51_04705 or HLX51_05565.
- H2O + MNXM8 + MNXM3196 => MNXM1 + MNXM10 + MNXM6955 in the cytosol_10. MNXR95106_c10, encoded by HLX51_04705 or HLX51_05565.
- 2 MNXM1 + MNXM10 + MNXM5656 => H2O + MNXM8 + MNXM2968 in the cytosol_10. MNXR111837_c10_r, encoded by HLX51_03970 or HLX51_04390 or HLX51_05120 or HLX51_07650 or HLX51_08970 or HLX51_09130 or HLX51_10095 or HLX51_13265 or HLX51_13760.
- H2O + MNXM8 + MNXM2968 => 2 MNXM1 + MNXM10 + MNXM5656 in the cytosol_10. MNXR111837_c10, encoded by HLX51_03970 or HLX51_04390 or HLX51_05120 or HLX51_07650 or HLX51_08970 or HLX51_09130 or HLX51_10095 or HLX51_13265 or HLX51_13760.
- 2 MNXM1 + MNXM10 + MNXM6085 => H2O + MNXM8 + MNXM3835 in the cytosol_10. MNXR111859_c10_r, encoded by HLX51_03970 or HLX51_04390 or HLX51_05120 or HLX51_07650 or HLX51_08970 or HLX51_09130 or HLX51_10095 or HLX51_13265 or HLX51_13760.
- H2O + MNXM8 + MNXM3835 => 2 MNXM1 + MNXM10 + MNXM6085 in the cytosol_10. MNXR111859_c10, encoded by HLX51_03970 or HLX51_04390 or HLX51_05120 or HLX51_07650 or HLX51_08970 or HLX51_09130 or HLX51_10095 or HLX51_13265 or HLX51_13760.
- 2 MNXM1 + MNXM10 + MNXM726250 => H2O + MNXM8 + MNXM730481 in the cytosol_10. MNXR150234_c10_r, encoded by HLX51_02285 or HLX51_03970 or HLX51_04390 or HLX51_05120 or HLX51_05640 or HLX51_07650 or HLX51_08970 or HLX51_10095 or HLX51_13265 or HLX51_13760 or HLX51_13905.
- H2O + MNXM8 + MNXM730481 => 2 MNXM1 + MNXM10 + MNXM726250 in the cytosol_10. MNXR150234_c10, encoded by HLX51_02285 or HLX51_03970 or HLX51_04390 or HLX51_05120 or HLX51_05640 or HLX51_07650 or HLX51_08970 or HLX51_10095 or HLX51_13265 or HLX51_13760 or HLX51_13905.
- MNXM1 + MNXM10 + MNXM1137687 => H2O + MNXM8 + MNXM2779 in the cytosol_10. MNXR195380_c10_r, encoded by HLX51_03970 or HLX51_09130 or HLX51_10095.
- H2O + MNXM8 + MNXM2779 => MNXM1 + MNXM10 + MNXM1137687 in the cytosol_10. MNXR195380_c10, encoded by HLX51_03970 or HLX51_09130 or HLX51_10095.
- 2 MNXM1 + MNXM10 + MNXM4661 => H2O + MNXM8 + MNXM4040 in the cytosol_10. MNXR94915_c10_r, encoded by HLX51_02785 or HLX51_13210.
- H2O + MNXM5 + MNXM4040 => 2 MNXM1 + MNXM738702 + MNXM4661 in the cytosol_10. MNXR109746_c10, encoded by HLX51_02285 or HLX51_02785 or HLX51_03970 or HLX51_04390 or HLX51_05640 or HLX51_07650 or HLX51_08970 or HLX51_09130 or HLX51_10095 or HLX51_13210 or HLX51_13265 or HLX51_13760 or HLX51_13905.
- MNXM1 + MNXM3 + MNXM432 => MNXM40333 + MNXM735047 in the cytosol_10. MNXR96117_c10, encoded by HLX51_13120.
- MNXM40333 + MNXM741334 => H2O + MNXM729076 + MNXM735047 in the cytosol_10. MNXR146314_c10, encoded by HLX51_01870 or HLX51_01880 or HLX51_06875 or HLX51_11610 or (HLX51_01870 and HLX51_01875).
- MNXM3 + MNXM735047 => MNXM40333 + MNXM286 in the cytosol_10. MNXR101940_c10, encoded by HLX51_12280.
- H2O + MNXM286 => MNXM1 + MNXM11 + MNXM432 in the cytosol_10. MNXR97173_c10, encoded by HLX51_03795.
- MNXM1 + MNXM1104774 + MNXM291 => MNXM25 + MNXM618 in the cytosol_10. MNXR107052_c10, encoded by HLX51_09305.
- MNXM1 + MNXM25 + MNXM729663 => MNXM738068 + MNXM820 in the cytosol_10. MNXR147683_c10, encoded by HLX51_06890.
- MNXM3 + MNXM738068 + MNXM735771 => MNXM1 + MNXM11 + MNXM728294 + MNXM730898 in the cytosol_10. MNXR103120_c10, encoded by HLX51_00125.
- MNXM1 + MNXM738702 + MNXM735438 + MNXM737 => H2O + MNXM5 + MNXM1137687 in the cytosol_10. MNXR107096_c10, encoded by HLX51_09060 or HLX51_09325.
- H2O + MNXM5 + MNXM1401 => 2 MNXM1 + MNXM738702 + MNXM645 in the cytosol_10. MNXR94839_c10, encoded by HLX51_03970 or HLX51_04390 or HLX51_05120 or HLX51_07650 or HLX51_08970 or HLX51_09130 or HLX51_10095 or HLX51_13265 or HLX51_13760.
- MNXM1 + MNXM1108073 => MNXM892 in the cytosol_10. MNXR191232_c10, encoded by HLX51_12045.
- H2O + MNXM892 => 2 MNXM1 + MNXM9 + MNXM727604 in the cytosol_10. MNXR126095_c10, encoded by HLX51_12045.
- MNXM1 + MNXM1024 + MNXM20 => MNXM13 + MNXM735017 in the cytosol_10. MNXR152937_c10, encoded by HLX51_05560.
- MNXM727276 + MNXM735017 => MNXM1104774 + MNXM1277 in the cytosol_10. MNXR152934_c10_r, encoded by HLX51_05560.
- MNXM1104774 + MNXM1107192 => MNXM25 + MNXM730062 in the cytosol_10. MNXR106517_c10, encoded by HLX51_14835.
- MNXM25 + MNXM731831 => MNXM737340 + MNXM5319 in the cytosol_10. MNXR146489_c10, encoded by HLX51_03840 or HLX51_04835.
- MNXM737340 + MNXM1108206 => MNXM1 + MNXM25 + MNXM599 in the cytosol_10. MNXR96093_c10, encoded by HLX51_04310.
- MNXM1 + MNXM1024 + MNXM732866 => MNXM13 + MNXM740145 in the cytosol_10. MNXR152648_c10, encoded by HLX51_09080 and HLX51_09085.
- MNXM727276 + MNXM740145 => MNXM1104531 + MNXM1277 in the cytosol_10. MNXR153363_c10_r, encoded by HLX51_10890.
- MNXM1104531 + MNXM1277 => MNXM1 + MNXM727276 + MNXM740144 in the cytosol_10. MNXR190202_c10, no gene assigned.
- MNXM1 + MNXM764 => MNXM13 + MNXM371 in the cytosol_10. MNXR107162_c10, no gene assigned.
- MNXM371 + MNXM727657 => MNXM1106179 in the cytosol_10. MNXR107164_c10_r, encoded by HLX51_05115.
- MNXM1106179 => MNXM371 + MNXM727657 in the cytosol_10. MNXR107164_c10, encoded by HLX51_05115.
- MNXM727657 + MNXM738067 => MNXM1 + MNXM124865 + MNXM1105116 in the cytosol_10. MNXR147878_c10, encoded by HLX51_01975.
- MNXM1 + MNXM124865 + MNXM1105116 => MNXM727657 + MNXM738067 in the cytosol_10. MNXR147878_c10_r, encoded by HLX51_01975.
- MNXM738068 + MNXM727657 => MNXM1 + MNXM124865 + MNXM1105116 in the cytosol_10. MNXR147877_c10, encoded by HLX51_01975.
- MNXM124865 + MNXM739517 => MNXM26 + MNXM123 in the cytosol_10. MNXR152924_c10, encoded by HLX51_04075 or HLX51_07395.
- MNXM123 + MNXM737787 => H2O + MNXM729663 in the cytosol_10. MNXR147209_c10, encoded by HLX51_06885.
- H2O + MNXM729663 => MNXM159 + MNXM738068 + MNXM729302 in the cytosol_10. MNXR151548_c10, encoded by HLX51_04075 or HLX51_06890 or HLX51_07395.
- MNXM3 + MNXM729302 + MNXM739669 => MNXM1 + MNXM40333 + MNXM9 + MNXM88508 in the cytosol_10. MNXR152179_c10, encoded by HLX51_08080 or HLX51_10820 or HLX51_10865.
- MNXM1 + MNXM738702 + MNXM361 => MNXM5 + MNXM353 in the cytosol_10. MNXR100734_c10, encoded by HLX51_05660.
- MNXM3 + MNXM353 => MNXM1 + MNXM40333 + MNXM1334 in the cytosol_10. MNXR100737_c10, encoded by HLX51_05665.
- H2O + MNXM1334 => MNXM9 + MNXM142 in the cytosol_10. MNXR104846_c10, encoded by HLX51_05740.
- MNXM8 + MNXM142 => MNXM1 + MNXM10 + MNXM114087 in the cytosol_10. MNXR103402_c10, encoded by HLX51_15030.
- 2 MNXM1 + MNXM10 + MNXM3331 => H2O + MNXM8 + MNXM4077 in the cytosol_10. MNXR95031_c10_r, encoded by HLX51_02785 or HLX51_13210.
- H2O + MNXM5 + MNXM4077 => 2 MNXM1 + MNXM738702 + MNXM3331 in the cytosol_10. MNXR109459_c10, encoded by HLX51_02285 or HLX51_02785 or HLX51_03970 or HLX51_04390 or HLX51_05640 or HLX51_07650 or HLX51_08970 or HLX51_09130 or HLX51_10095 or HLX51_13210 or HLX51_13265 or HLX51_13760 or HLX51_13905.
- MNXM1 + MNXM738702 + MNXM730235 => MNXM5 + MNXM1106144 in the cytosol_10. MNXR152294_c10, encoded by HLX51_11365.
- MNXM5 + MNXM1106144 => MNXM1 + MNXM738702 + MNXM730235 in the cytosol_10. MNXR152294_c10_r, encoded by HLX51_11365.
- MNXM1 + 2 H2O + MNXM6272 => MNXM741173 + MNXM729302 in the cytosol_10. MNXR145816_c10, encoded by HLX51_12285.
- MNXM729302 + MNXM69 => H2O + MNXM1984 in the cytosol_10. MNXR113603_c10, no gene assigned.
- MNXM1 + MNXM738702 + MNXM20 + MNXM729302 => H2O + MNXM5 + MNXM741173 in the cytosol_10. MNXR100086_c10_r, encoded by HLX51_03135.
- MNXM5 + MNXM169484 => MNXM1 + MNXM738702 + MNXM732894 in the cytosol_10. MNXR148251_c10, encoded by HLX51_02945.
- MNXM1 + MNXM727276 + MNXM8 + MNXM263 => MNXM13 + MNXM10 + MNXM1104451 in the cytosol_10. MNXR190426_c10, encoded by HLX51_05560 or HLX51_10895.
- 2 MNXM1 + MNXM10 + MNXM1104585 => MNXM8 + MNXM10007 in the cytosol_10. MNXR124968_c10_r, encoded by HLX51_03990.
- MNXM8 + MNXM10007 => 2 MNXM1 + MNXM10 + MNXM1104585 in the cytosol_10. MNXR124968_c10, encoded by HLX51_03990.
- MNXM1 + MNXM10 + MNXM2593 => MNXM8 + MNXM738759 in the cytosol_10. MNXR112435_c10_r, encoded by HLX51_13625.
- MNXM8 + MNXM738759 => MNXM1 + MNXM10 + MNXM2593 in the cytosol_10. MNXR112435_c10, encoded by HLX51_13625.
- MNXM1 + MNXM10 + MNXM730690 => MNXM8 + MNXM740330 in the cytosol_10. MNXR173232_c10_r, encoded by HLX51_02945.
- MNXM8 + MNXM740330 => MNXM1 + MNXM10 + MNXM730690 in the cytosol_10. MNXR173232_c10, encoded by HLX51_02945.
- MNXM1 + MNXM10 + MNXM735718 => MNXM8 + MNXM740330 in the cytosol_10. MNXR173233_c10_r, encoded by HLX51_02945.
- MNXM8 + MNXM740330 => MNXM1 + MNXM10 + MNXM735718 in the cytosol_10. MNXR173233_c10, encoded by HLX51_02945.
- MNXM1 + MNXM10 + MNXM310 => MNXM8 + MNXM732880 in the cytosol_10. MNXR152943_c10_r, encoded by HLX51_02945.
- H2O + MNXM8 + MNXM732880 => 2 MNXM1 + MNXM10 + MNXM731835 in the cytosol_10. MNXR101018_c10, encoded by HLX51_02785 or HLX51_03970 or HLX51_09130 or HLX51_13210.
- MNXM1 + MNXM1105058 + MNXM10 => MNXM8 + MNXM1105920 in the cytosol_10. MNXR192599_c10_r, encoded by HLX51_04610 or HLX51_04010.
- MNXM8 + MNXM1105920 => MNXM1 + MNXM1105058 + MNXM10 in the cytosol_10. MNXR192599_c10, encoded by HLX51_04610 or HLX51_04010.
- MNXM1 + MNXM10 + MNXM1105841 => MNXM8 + MNXM1104590 in the cytosol_10. MNXR191994_c10_r, encoded by HLX51_06035.
- MNXM8 + MNXM1104590 => MNXM1 + MNXM10 + MNXM1105841 in the cytosol_10. MNXR191994_c10, encoded by HLX51_06035.
- MNXM1 + MNXM10 + MNXM731842 => MNXM8 + MNXM1104590 in the cytosol_10. MNXR173514_c10_r, encoded by HLX51_06035.
- MNXM8 + MNXM1104590 => MNXM1 + MNXM10 + MNXM731842 in the cytosol_10. MNXR173514_c10, encoded by HLX51_06035.
- MNXM1 + MNXM10 + MNXM741255 => MNXM8 + MNXM731220 in the cytosol_10. MNXR173530_c10_r, encoded by HLX51_10895.
- MNXM8 + MNXM731220 => MNXM1 + MNXM10 + MNXM741255 in the cytosol_10. MNXR173530_c10, encoded by HLX51_10895.
- MNXM1 + MNXM10 + MNXM20 => MNXM8 + MNXM733230 in the cytosol_10. MNXR114634_c10_r, encoded by HLX51_10345.
- MNXM1 + MNXM1104266 + MNXM733230 => MNXM26 + MNXM3159 in the cytosol_10. MNXR116529_c10, encoded by HLX51_02285 or HLX51_03970 or HLX51_04390 or HLX51_05120 or HLX51_05640 or HLX51_07650 or HLX51_08970 or HLX51_09130 or HLX51_10095 or HLX51_13265 or HLX51_13760 or HLX51_13905.
- MNXM1 + MNXM26 + MNXM731932 => MNXM732923 + MNXM731457 in the cytosol_10. MNXR134492_c10_r, encoded by HLX51_06890.
- MNXM732923 + MNXM731457 => MNXM1 + MNXM26 + MNXM731932 in the cytosol_10. MNXR134492_c10, encoded by HLX51_06890.
- MNXM1 + MNXM1024 + MNXM263 => MNXM13 + MNXM740469 in the cytosol_10. MNXR145849_c10, encoded by HLX51_05560.
- MNXM1 + MNXM727276 + MNXM740469 => MNXM1277 + MNXM1104451 in the cytosol_10. MNXR145034_c10_r, encoded by HLX51_05560.
- MNXM1277 + MNXM1104451 => MNXM1 + MNXM727276 + MNXM740469 in the cytosol_10. MNXR145034_c10, encoded by HLX51_05560.
- MNXM1 + MNXM738702 + MNXM1103802 => MNXM5 + MNXM1105912 in the cytosol_10. MNXR191961_c10, encoded by HLX51_04610.
- MNXM8 + MNXM1105912 => MNXM1 + MNXM10 + MNXM1103802 in the cytosol_10. MNXR189650_c10, encoded by HLX51_03990 or HLX51_04610.
- MNXM1 + MNXM10 + MNXM1854 => MNXM8 + MNXM2726 in the cytosol_10. MNXR112566_c10_r, encoded by HLX51_15030.
- MNXM8 + MNXM2726 => MNXM1 + MNXM10 + MNXM1854 in the cytosol_10. MNXR112566_c10, encoded by HLX51_15030.
- 2 MNXM1 + MNXM10 + MNXM3479 => H2O + MNXM8 + MNXM2644 in the cytosol_10. MNXR109330_c10_r, encoded by HLX51_02285 or HLX51_03970 or HLX51_04020 or HLX51_04390 or HLX51_05120 or HLX51_05640 or HLX51_05850 or HLX51_07650 or HLX51_08970 or HLX51_09130 or HLX51_10095 or HLX51_13265 or HLX51_13760 or HLX51_13905.
- H2O + MNXM8 + MNXM2644 => 2 MNXM1 + MNXM10 + MNXM3479 in the cytosol_10. MNXR109330_c10, encoded by HLX51_02285 or HLX51_03970 or HLX51_04020 or HLX51_04390 or HLX51_05120 or HLX51_05640 or HLX51_05850 or HLX51_07650 or HLX51_08970 or HLX51_09130 or HLX51_10095 or HLX51_13265 or HLX51_13760 or HLX51_13905.
- MNXM1 + MNXM10 + MNXM734585 => MNXM8 + MNXM162429 in the cytosol_10. MNXR151007_c10_r, encoded by HLX51_02035 or HLX51_02945.
- MNXM8 + MNXM162429 => MNXM1 + MNXM10 + MNXM734585 in the cytosol_10. MNXR151007_c10, encoded by HLX51_02035 or HLX51_02945.
- MNXM1 + MNXM10 + MNXM29311 => MNXM8 + MNXM730407 in the cytosol_10. MNXR120888_c10_r, encoded by HLX51_02035 or HLX51_02945.
- MNXM8 + MNXM730407 => MNXM1 + MNXM10 + MNXM29311 in the cytosol_10. MNXR120888_c10, encoded by HLX51_02035 or HLX51_02945.
- MNXM10 + 2 MNXM726712 => MNXM1 + MNXM8 + 2 MNXM726711 in the cytosol_10. MNXR106384_c10_r, no gene assigned.
- MNXM1 + MNXM738702 + MNXM1103802 => MNXM5 + MNXM162788 in the cytosol_10. MNXR145174_c10, encoded by HLX51_01045 or HLX51_03990.
- MNXM5 + MNXM734 => MNXM1 + MNXM738702 + MNXM1638 in the cytosol_10. MNXR100904_c10, encoded by HLX51_01750.
- MNXM1 + MNXM738702 + MNXM1638 => MNXM5 + MNXM734 in the cytosol_10. MNXR100904_c10_r, encoded by HLX51_01750.
- 2 H2O + MNXM5 + MNXM848 => MNXM1 + MNXM738702 + MNXM733010 in the cytosol_10. MNXR105368_c10, encoded by HLX51_01930 or HLX51_02285 or HLX51_03970 or HLX51_04390 or HLX51_10095 or HLX51_13265 or HLX51_13760 or HLX51_13905 or HLX51_14310.
- MNXM1 + MNXM738702 + MNXM617 => MNXM5 + MNXM281 in the cytosol_10. MNXR97400_c10, encoded by HLX51_05245 or HLX51_07875.
- MNXM5 + MNXM2673 => MNXM1 + MNXM738702 + MNXM3794 in the cytosol_10. MNXR109042_c10, encoded by HLX51_13625.
- MNXM1 + MNXM738702 + MNXM310 => MNXM5 + MNXM732880 in the cytosol_10. MNXR145409_c10, encoded by HLX51_02035 or HLX51_02945.
- H2O + MNXM5 + MNXM1633 => 2 MNXM1 + MNXM738702 + MNXM3473 in the cytosol_10. MNXR94841_c10, encoded by HLX51_03970 or HLX51_04390 or HLX51_05120 or HLX51_07650 or HLX51_08970 or HLX51_09130 or HLX51_10095 or HLX51_13265 or HLX51_13760.
- MNXM1 + MNXM73 + MNXM735704 => MNXM23 + MNXM729018 in the cytosol_10. MNXR147613_c10, encoded by HLX51_12570.
- MNXM23 + MNXM732376 => MNXM1105058 + MNXM1105732 in the cytosol_10. MNXR191256_c10_r, no gene assigned.
- MNXM1105058 + MNXM727276 + MNXM8 => MNXM13 + MNXM10 + MNXM1106156 in the cytosol_10. MNXR101667_c10, encoded by HLX51_05850.
- MNXM1106156 + MNXM1104082 => MNXM727276 + MNXM1104105 in the cytosol_10. MNXR146395_c10, encoded by HLX51_03985.
- MNXM727276 + MNXM1104105 => MNXM1106156 + MNXM1104082 in the cytosol_10. MNXR146395_c10_r, encoded by HLX51_03985.
- MNXM1106156 + MNXM1104495 => MNXM727276 + MNXM726584 in the cytosol_10. MNXR189183_c10, encoded by HLX51_03985.
- MNXM727276 + MNXM726584 => MNXM1106156 + MNXM1104495 in the cytosol_10. MNXR189183_c10_r, encoded by HLX51_03985.
- MNXM1106156 + MNXM1103837 => MNXM727276 + MNXM1104147 in the cytosol_10. MNXR188833_c10, encoded by HLX51_03985.
- MNXM727276 + MNXM1104147 => MNXM1106156 + MNXM726654 in the cytosol_10. MNXR134477_c10, encoded by HLX51_01105 and HLX51_03200 or HLX51_03985 or HLX51_11945 or HLX51_13790 or HLX51_14530.
- MNXM40333 + MNXM9 + MNXM1106156 => MNXM3 + MNXM727276 + MNXM1094052 in the cytosol_10. MNXR190517_c10_r, encoded by HLX51_12960.
- MNXM3 + MNXM1094052 => MNXM40333 + MNXM1499 in the cytosol_10. MNXR95897_c10_r, encoded by HLX51_07720.
- MNXM40333 + MNXM741333 => H2O + MNXM735047 + MNXM729075 in the cytosol_10. MNXR146318_c10, encoded by HLX51_01870 or (HLX51_01870 and HLX51_01875).
- MNXM40333 + MNXM735047 => MNXM1 + MNXM3 + MNXM432 in the cytosol_10. MNXR96117_c10_r, encoded by HLX51_13120.
- MNXM1 + MNXM3 + MNXM727276 + MNXM1747 => MNXM40333 + MNXM9 + MNXM1104182 in the cytosol_10. MNXR188281_c10, encoded by HLX51_03205 and HLX51_03210.
- MNXM40333 + MNXM9 + MNXM1104182 => MNXM1 + MNXM3 + MNXM727276 + MNXM1747 in the cytosol_10. MNXR188281_c10_r, encoded by HLX51_03205 and HLX51_03210.
- MNXM1 + MNXM1104774 + MNXM1747 => MNXM25 + MNXM1104182 in the cytosol_10. MNXR107488_c10, encoded by HLX51_14835.
- MNXM25 + MNXM1104182 => MNXM1 + MNXM1104774 + MNXM1747 in the cytosol_10. MNXR107488_c10_r, encoded by HLX51_14835.
- MNXM1104774 + MNXM353 => MNXM727276 + MNXM820 in the cytosol_10. MNXR188241_c10, encoded by HLX51_04070.
- MNXM3 + MNXM727276 + MNXM1092437 => MNXM11 + MNXM728294 + MNXM6018 in the cytosol_10. MNXR154387_c10, encoded by HLX51_09190.
- MNXM6018 => H2O + MNXM1094269 in the cytosol_10. MNXR162529_c10, encoded by HLX51_08375.
- H2O + MNXM1094269 => MNXM1091845 in the cytosol_10. MNXR156101_c10_r, encoded by HLX51_04005.
- MNXM1091845 => H2O + MNXM1094269 in the cytosol_10. MNXR156101_c10, encoded by HLX51_04005.
- H2O + MNXM1094269 => MNXM6018 in the cytosol_10. MNXR162529_c10_r, encoded by HLX51_08375.
- H2O + MNXM6018 => MNXM1 + MNXM727276 + MNXM1092437 in the cytosol_10. MNXR162548_c10, no gene assigned.
- MNXM1 + MNXM738702 + MNXM728262 => MNXM5 + MNXM528 in the cytosol_10. MNXR146814_c10, encoded by HLX51_06250 or HLX51_11105 or HLX51_14365.
- H2O + MNXM5 + MNXM4183 => 2 MNXM1 + MNXM738702 + MNXM3287 in the cytosol_10. MNXR105380_c10, encoded by HLX51_03970 or HLX51_04390 or HLX51_05120 or HLX51_07650 or HLX51_08970 or HLX51_09130 or HLX51_10095 or HLX51_13265 or HLX51_13760.
- MNXM1 + H2O + MNXM2073 => MNXM729302 + MNXM737266 in the cytosol_10. MNXR152979_c10, encoded by HLX51_06780.
- MNXM729302 + MNXM2141 => MNXM741173 + MNXM255 in the cytosol_10. MNXR107070_c10_r, encoded by HLX51_08090 and HLX51_08095 and HLX51_08100.
- MNXM3 + MNXM741173 + MNXM255 => MNXM1 + MNXM40333 + MNXM9 + MNXM3307 in the cytosol_10. MNXR107069_c10, encoded by HLX51_08080.
- MNXM1 + MNXM2085 => MNXM13 + MNXM577 in the cytosol_10. MNXR107657_c10, no gene assigned.
- MNXM1 + H2O + MNXM728946 => MNXM729302 + MNXM1762 in the cytosol_10. MNXR107828_c10, encoded by HLX51_10230.
- 2 H2O + MNXM3 + MNXM1762 => 2 MNXM1 + MNXM40333 + MNXM9 + MNXM1760 in the cytosol_10. MNXR108009_c10, encoded by HLX51_13180 and HLX51_13185.
- MNXM1 + MNXM1104774 + MNXM1107725 => MNXM25 + MNXM163785 in the cytosol_10. MNXR107988_c10, encoded by HLX51_14835.
- MNXM163785 => H2O + MNXM1104182 in the cytosol_10. MNXR107541_c10, encoded by HLX51_11195.
- H2O + MNXM1104182 => MNXM163785 in the cytosol_10. MNXR107541_c10_r, encoded by HLX51_11195.
- MNXM25 + MNXM163785 => MNXM1 + MNXM1104774 + MNXM1107725 in the cytosol_10. MNXR107988_c10_r, encoded by HLX51_14835.
- MNXM1104774 + MNXM731593 => MNXM25 + MNXM1104235 in the cytosol_10. MNXR107306_c10, encoded by HLX51_07215 and HLX51_09305.
- MNXM1104235 => H2O + MNXM1137668 in the cytosol_10. MNXR195397_c10_r, no gene assigned.
- MNXM25 + MNXM1104235 => MNXM1104774 + MNXM731593 in the cytosol_10. MNXR107306_c10_r, encoded by HLX51_07215 and HLX51_09305.
- MNXM1104774 + MNXM1277 => MNXM727276 + MNXM735017 in the cytosol_10. MNXR152934_c10, encoded by HLX51_05560.
- MNXM3 + MNXM727276 + MNXM1092470 => MNXM11 + MNXM728294 + MNXM1092469 in the cytosol_10. MNXR154388_c10, encoded by HLX51_09190.
- MNXM1092469 => H2O + MNXM1094272 in the cytosol_10. MNXR162531_c10, encoded by HLX51_08375.
- H2O + MNXM1094272 => MNXM1091773 in the cytosol_10. MNXR156105_c10_r, encoded by HLX51_04005.
- MNXM1091773 => H2O + MNXM1094272 in the cytosol_10. MNXR156105_c10, encoded by HLX51_04005.
- H2O + MNXM1094272 => MNXM1092469 in the cytosol_10. MNXR162531_c10_r, encoded by HLX51_08375.
- H2O + MNXM1092469 => MNXM1 + MNXM727276 + MNXM1092470 in the cytosol_10. MNXR162549_c10, no gene assigned.
- MNXM1 + MNXM738702 + MNXM1103496 => MNXM5 + MNXM716 in the cytosol_10. MNXR107872_c10, encoded by HLX51_03970 or HLX51_04390 or HLX51_05120 or HLX51_05640 or HLX51_05775 or HLX51_05850 or HLX51_07650 or HLX51_08970 or HLX51_09130 or HLX51_10095 or HLX51_13265 or HLX51_13760 or HLX51_13905.
- H2O + MNXM5 + MNXM730543 => 2 MNXM1 + MNXM738702 + MNXM730643 in the cytosol_10. MNXR94929_c10, encoded by HLX51_03970 or HLX51_04390 or HLX51_05120 or HLX51_07650 or HLX51_08970 or HLX51_09130 or HLX51_10095 or HLX51_13265 or HLX51_13760.
- MNXM1 + MNXM738702 + MNXM1103847 => MNXM5 + MNXM734 in the cytosol_10. MNXR173045_c10, encoded by HLX51_01750.
- H2O + MNXM5 + MNXM831 => 2 MNXM1 + MNXM738702 + MNXM2800 in the cytosol_10. MNXR109317_c10, encoded by HLX51_02285 or HLX51_03970 or HLX51_04390 or HLX51_05120 or HLX51_05640 or HLX51_08970 or HLX51_10095 or HLX51_13265 or HLX51_13760 or HLX51_13905.
- MNXM1 + MNXM738702 + MNXM1107985 => MNXM5 + MNXM735341 in the cytosol_10. MNXR107916_c10, encoded by HLX51_06035.
- MNXM5 + MNXM1994 => MNXM1 + MNXM738702 + MNXM831 in the cytosol_10. MNXR109407_c10, encoded by HLX51_06035.